A KEGG organism pathway
Organism: Treponema pallidum Fribourg-Blanc (Prokaryotes > Bacteria > Spirochaetota > Treponema)
Genes are placed on KEGG's reference pathway by orthology. The organism may not use every step.

Genes
* nth (TPFB_0775): DNA-(apurinic or apyrimidinic site) lyase [K10773; EC 3.2.2.-, 4.2.99.18]
* mutY (TPFB_0343): putative A/G-specific adenine glycosylase [K03575; EC 3.2.2.31]
* udg (TPFB_0229): uracil DNA glycosylase [K21929; EC 3.2.2.27]
* xthA (TPFB_0125): exodeoxyribonuclease III [K01142; EC 3.1.11.2]
* recJ (TPFB_0704): single-stranded-DNA-specific exonuclease [K07462; EC 3.1.-.-]
* lig (TPFB_0634): DNA ligase (NAD(+)) [K01972; EC 6.5.1.2]

The pathway described above: Base excision repair - Treponema pallidum Fribourg-Blanc
KEGG pathway tpb03410
Class: Genetic Information Processing > Replication and repair
